61171.3 (emmamglass/ProbioticsAndWomensHealth): genome-scale metabolic model of Holdemania filiformis
File 61171.3.sbml in the GitHub repository emmamglass/ProbioticsAndWomensHealth.

The model has 1030 reactions, 1142 metabolites and 1108 genes. Metabolites by compartment: cytosol 1094, extracellular 48.
The model file names no subsystems; reactions are grouped by the subsystem or pathway that their identifiers have in BiGG, VMH, KEGG or MetaCyc, so a group may be only a fragment of its pathway.

Subsystems (reactions, genes):
- Reactions with no subsystem: 103, 144
- Purine metabolism: 77, 92
- Pyrimidine metabolism: 67, 55
- Exchange and demand reactions: 49, 0
- Transport: 41, 0
- Glycolysis / Gluconeogenesis: 29, 74
- Amino sugar and nucleotide sugar metabolism: 23, 57
- Glycine, serine and threonine metabolism: 23, 32
- Cysteine and methionine metabolism: 20, 25
- Metabolism of xenobiotics by cytochrome P450: 19, 1
- Fructose and mannose metabolism: 18, 107
- Pentose phosphate pathway: 18, 37
- Nicotinate and nicotinamide metabolism: 18, 18
- Galactose metabolism: 17, 34
- Arginine and proline metabolism: 16, 24
- Glycerophospholipid metabolism: 16, 15
- Phenylalanine, tyrosine and tryptophan biosynthesis: 16, 22
- Starch and sucrose metabolism: 16, 41
- Pentose and glucuronate interconversions: 16, 20
- Terpenoid backbone biosynthesis: 15, 10
- Alanine, aspartate and glutamate metabolism: 14, 32
- Porphyrin and chlorophyll metabolism: 14, 20
- Ubiquinone and other terpenoid-quinone biosynthesis: 13, 14
- One carbon pool by folate: 13, 10
- Glyoxylate and dicarboxylate metabolism: 12, 21
- Vitamin B6 metabolism: 12, 13
- Lysine biosynthesis: 11, 20
- Glycerolipid metabolism: 11, 19
- Pantothenate and CoA biosynthesis: 11, 11
- Drug metabolism - other enzymes: 10, 12
- Phenylalanine metabolism: 10, 27
- Valine, leucine and isoleucine degradation: 10, 6
- Chlorocyclohexane and chlorobenzene degradation: 10, 4
- Pyruvate metabolism: 9, 17
- Propanoate metabolism: 8, 11
- Fatty acid biosynthesis: 8, 7
- Methane metabolism: 8, 13
- Peptidoglycan biosynthesis: 8, 10
- Folate biosynthesis: 8, 5
- Fatty acid elongation: 8, 2
- Riboflavin metabolism: 7, 33
- Butanoate metabolism: 7, 7
- Glutathione metabolism: 7, 5
- Tryptophan metabolism: 7, 10
- Chloroalkane and chloroalkene degradation: 7, 7
- Lipopolysaccharide biosynthesis: 7, 5
- Fatty Acid Degradation: 7, 6
- Selenocompound metabolism: 6, 21
- Aminobenzoate degradation: 6, 10
- Citrate cycle (TCA cycle): 6, 37
- beta-Alanine metabolism: 6, 4
- Histidine metabolism: 5, 12
- Nitrogen metabolism: 5, 7
- Inositol phosphate metabolism: 5, 6
- Sulfur metabolism: 5, 5
- Streptomycin biosynthesis: 4, 11
- Sphingolipid metabolism: 4, 14
- Ascorbate and aldarate metabolism: 4, 15
- Valine, leucine and isoleucine biosynthesis: 4, 4
- Thiamine metabolism: 4, 4
- Primary bile acid biosynthesis: 4, 1
- Benzoate degradation: 3, 7
- D-Glutamine and D-glutamate metabolism: 3, 3
- D-Alanine metabolism: 3, 7
- Taurine and hypotaurine metabolism: 3, 3
- fatty acid beta-oxidation II (peroxisome): 3, 2
- Nitrotoluene degradation: 3, 1
- Naphthalene degradation: 3, 3
- Caprolactam degradation: 2, 6
- Aminoacyl-tRNA biosynthesis: 2, 5
- Carbon fixation in photosynthetic organisms: 2, 12
- Arachidonic acid metabolism: 2, 1
- Fluorobenzoate degradation: 2, 1
- Toluene degradation: 2, 1
- Limonene and pinene degradation: 2, 5
- Tyrosine metabolism: 2, 2
- Butirosin and neomycin biosynthesis: 2, 3
- Lipoic acid metabolism: 2, 1
- dTDP-3-acetamido-alpha-D-fucose biosynthesis: 2, 2
- S-methyl-5'-thioadenosine degradation III: 1, 8
- Biosynthesis of vancomycin group antibiotics: 1, 1
- Penicillin and cephalosporin biosynthesis: 1, 5
- Ether lipid metabolism: 1, 1
- Styrene degradation: 1, 4
- enterobacterial common antigen biosynthesis: 1, 1
- Steroid hormone biosynthesis: 1, 4
- Glycosphingolipid biosynthesis - ganglio series: 1, 3
- pyruvate fermentation to acetate and lactate I: 1, 1
- superpathway of cytosolic glycolysis (plants), pyruvate dehydrogenase and TCA cycle: 1, 1
- molybdenum cofactor biosynthesis: 1, 3
- nylon-6 oligomer degradation: 1, 1
- Biosynthesis of unsaturated fatty acids: 1, 3
- Phenylpropanoid biosynthesis: 1, 2
- N-Glycan biosynthesis: 1, 3
- Biotin metabolism: 1, 1
- unsaturated, even numbered fatty acid beta-oxidation: 1, 1
- superpathway of seleno-compound metabolism: 1, 1
- Drug metabolism - cytochrome P450: 1, 1
- Biosynthesis of ansamycins: 1, 6
- lactose degradation II: 1, 1
- citrate lyase activation: 1, 1
- glycerol degradation V: 1, 1
- trehalose degradation I (low osmolarity): 1, 1
- cyanate degradation: 1, 1
- Cyanoamino acid metabolism: 1, 1
- superpathway of (Kdo)2-lipid A biosynthesis: 1, 1
- Biosynthesis of 12-, 14- and 16-membered macrolides: 1, 1
- Biosynthesis of type II polyketide backbone: 1, 1
- nitrate reduction V (assimilatory): 1, 0
- Monoterpenoid biosynthesis: 1, 0
- oleoresin monoterpene volatiles biosynthesis: 1, 0
- iron reduction and absorption: 1, 0
- rubber biosynthesis: 1, 0
- L-lysine biosynthesis I: 1, 0
- Bisphenol degradation: 1, 0
- L-methionine biosynthesis IV (archaea): 1, 0
- trehalose biosynthesis VII: 1, 0
- mevalonate pathway II (archaea): 1, 0
- nitrogen fixation II (flavodoxin): 1, 0
- 4-aminophenol degradation: 1, 0
- nitrite-dependent anaerobic methane oxidation: 1, 0
- poly(ribitol phosphate) wall teichoic acid biosynthesis I (B. subtilis): 1, 0
- L-leucine degradation I: 1, 0
- nitrate reduction I (denitrification): 1, 0

Biomass reaction Biomass Reaction: 0.4 Protein biosynthesis + 0.15 RNA transcription + 0.05 DNA replication + 0.05 Lipid + 0.2 Cell Wall polymer + 0.2 Cofactor Pool + 20 H2O + 20 ATP => Biomass + 20 ADP + 20 Phosphate